Gut microbiome atlas model msp_0135: Glycerophospholipid metabolism
Organism: [Clostridium] clostridioforme 2 (metagenomic species pangenome msp_0135)
7 reactions.
The model file names no subsystems; reactions are grouped by the subsystem or pathway that their identifiers have in BiGG, VMH, KEGG or MetaCyc, so a group may be only a fragment of its pathway.

reaction | equation | compartment | EC | gene rule | PMID
rxn00758: sn-Glycero-3-phosphocholine glycerophosphohydrolase | H2O + Glycerophosphocholine → Glycerol-3-phosphate + Choline | cytosol | 3.1.4.2, 3.1.4.46 | - | -
rxn00616: sn-Glycerol-3-phosphate:(acceptor) 2-oxidoreductase | FAD + Glycerol-3-phosphate ⇌ Glycerone-phosphate + FADH2 | cytosol | 1.1.99.5 | - | -
rxn06045: CDPdiacylglycerol:sn-glycerol-3-phosphate 3-phosphatidyltransferase | Glycerol-3-phosphate + CDP-diacylglycerol → CMP + Phosphatidylglycerophosphate | cytosol | 2.7.8.5 | - | -
rxn01073: sn-Glycero-3-phosphoethanolamine glycerophosphohydrolase | H2O + Glycerophosphoethanolamine → Glycerol-3-phosphate + Aminoethanol | cytosol | 3.1.4.2, 3.1.4.46 | - | -
rxn06043: CTP:phosphatidate cytidyltransferase | CTP + 1,2-diacyl-sn-glycerol 3-phosphate ⇌ PPi + CDP-diacylglycerol | cytosol | 2.7.7.41 | - | -
rxn06090: Phsophatidyl-L-serine carboxy-lyase | H+ + ps_BS → CO2 + Phosphatidylethanolamine | cytosol | 4.1.1.65 | - | -
rxn07267: cardiolipin synthase | 2 Phosphatidylglycerol ⇌ Glycerol + Cardiolipin | cytosol | 2.7.8.- | - | -